Sulfur metabolism - Microbulbifer sp. CNSA002
KEGG pathway mcns00920
Organism: Microbulbifer sp. CNSA002 (Prokaryotes > Bacteria > other Gammaproteobacteria > Microbulbifer)
The steps and any description are KEGG's general ones. This genome's genes are matched to them by orthology.
Only part of this genome's gene assignments is listed here.
Class: Metabolism > Energy metabolism

[Cysteine biosynthesis, serine => cysteine (module M00021, complete in this genome)]
(1) L-Serine => O-Acetyl-L-serine. L-Serine + Acetyl-CoA <=> O-Acetyl-L-serine + CoA (R00586, EC 2.3.1.30). Catalysed by serine O-acetyltransferase: cysE (ACG1BZ_01755), cysE (ACG1BZ_18895).
(2) O-Acetyl-L-serine + Hydrogen sulfide => L-Cysteine. O-Acetyl-L-serine + Hydrogen sulfide <=> L-Cysteine + Acetate (R00897, EC 2.5.1.47). Catalysed by cysteine synthase: cysK (ACG1BZ_22020).

[Assimilatory sulfate reduction, sulfate => H2S (module M00176, partly present)]
(1) Sulfate <=> Adenylyl sulfate. ATP + Sulfate <=> Diphosphate + Adenylyl sulfate (R00529, EC 2.7.7.4). Catalysed by sulfate adenylyltransferase: sat (ACG1BZ_18100).
(2) Adenylyl sulfate => 3'-Phosphoadenylyl sulfate. ATP + Adenylyl sulfate <=> ADP + 3'-Phosphoadenylyl sulfate (R00509, EC 2.7.1.25). Catalysed by adenylylsulfate kinase: cysC (ACG1BZ_14700).
(3) 3'-Phosphoadenylyl sulfate => Sulfite. Thioredoxin + 3'-Phosphoadenylyl sulfate <=> Thioredoxin disulfide + Sulfite + Adenosine 3',5'-bisphosphate (R02021, EC 1.8.4.8). Catalysed by phosphoadenosine phosphosulfate reductase: ACG1BZ_00040.
(4) Sulfite <=> Hydrogen sulfide. Hydrogen sulfide + 3 NADP+ + 3 H2O <=> Sulfite + 3 NADPH + 3 H+ (R00858, EC 1.8.1.2). Catalysed by sulfite reductase (NADPH) hemoprotein beta-component: ACG1BZ_10045.

[Dimethylsulfoniopropionate (DMSP) degradation, demethylation pathway, DMSP => methanethiol (module M00990, partly present)]
(1) S,S-Dimethyl-beta-propiothetin => 3-(Methylthio)propanoate. Reaction R10333.
(2) 3-(Methylthio)propanoate => 3-(Methylthio)propanoyl-CoA. ATP + 3-(Methylthio)propanoate + CoA <=> AMP + Diphosphate + 3-(Methylthio)propanoyl-CoA (R10820, EC 6.2.1.44). Catalysed by 3-(methylthio)propionyl---CoA ligase: ACG1BZ_03280.
(3) 3-(Methylthio)propanoyl-CoA => 3-(Methylthio)acryloyl-CoA. 3-(Methylthio)propanoyl-CoA + Acceptor <=> 3-(Methylthio)acryloyl-CoA + Reduced acceptor (R11130, EC 1.3.99.41). Catalysed by 3-(methylsulfanyl)propanoyl-CoA dehydrogenase: ACG1BZ_02015, ACG1BZ_08035.
(4) 3-(Methylthio)acryloyl-CoA => Methanethiol + Acetaldehyde. Reaction R10936.

[Further reactions]
3'-Phosphoadenylyl sulfate => Adenylyl sulfate. 3'-Phosphoadenylyl sulfate + H2O <=> Adenylyl sulfate + Orthophosphate (R00508, EC 3.1.3.7). Catalysed by 3'(2'), 5'-bisphosphate nucleotidase: cysQ (ACG1BZ_22015).
O-Succinyl-L-homoserine + Hydrogen sulfide => Succinate + L-Homocysteine. O-Succinyl-L-homoserine + Hydrogen sulfide <=> L-Homocysteine + Succinate (R01288, EC 2.5.1.-). Catalysed by O-succinylhomoserine sulfhydrylase: ACG1BZ_06845.
Thiosulfate => Sulfite. Thiosulfate + Cyanide ion <=> Sulfite + Thiocyanate (R01931, EC 2.8.1.1). Catalysed by thiosulfate/3-mercaptopyruvate sulfurtransferase: ACG1BZ_01335, ACG1BZ_13870.
L-Homoserine => O-Succinyl-L-homoserine. Succinyl-CoA + L-Homoserine <=> CoA + O-Succinyl-L-homoserine (R01777, EC 2.3.1.46). Catalysed by homoserine O-acetyltransferase/O-succinyltransferase: ACG1BZ_01140.

[Modules complete in this genome]
Cysteine biosynthesis, serine => cysteine (M00021)
